A KEGG organism pathway
Organism: Serratia sp. AS13 (Prokaryotes > Bacteria > Enterobacteria > Serratia) (part 10 of 10)
Genes are placed on KEGG's reference pathway by orthology. The organism may not use every step.

[Further reactions]
* Nicotinamide-beta-riboside <=> Nicotinamide D-ribonucleotide. ATP + Nicotinamide-beta-riboside <=> ADP + Nicotinamide D-ribonucleotide (R02324, EC 2.7.1.22). Catalysed by HTH-type transcriptional regulator, transcriptional repressor of NAD biosynthesis genes: SerAS13_0608.
* L-Rhamnonate <=> 2-Dehydro-3-deoxy-L-rhamnonate. L-Rhamnonate <=> 2-Dehydro-3-deoxy-L-rhamnonate + H2O (R03774, EC 4.2.1.90). Catalysed by L-rhamnonate dehydratase: SerAS13_4299.
* 2,4-Diketo-3-deoxy-L-fuconate <=> (S)-Lactate. 2,4-Diketo-3-deoxy-L-fuconate + H2O <=> (S)-Lactate + Pyruvate (R10691, EC 3.7.1.26). Catalysed by 2,4-didehydro-3-deoxy-L-rhamnonate hydrolase: SerAS13_0575.
* Deoxycytidine <=> Deoxyuridine. Deoxycytidine + H2O <=> Deoxyuridine + Ammonia (R02485, EC 3.5.4.5). Catalysed by cytidine deaminase: SerAS13_1538.
* Deoxyuridine <=> dUMP. ATP + Deoxyuridine <=> ADP + dUMP (R02099, EC 2.7.1.21). Catalysed by thymidine kinase: SerAS13_2737.
* Deoxyuridine <=> dUMP. dUMP + H2O <=> Deoxyuridine + Orthophosphate (R02102, EC 3.1.3.5, 3.1.3.89). Catalysed by 5'-nucleotidase: SerAS13_1196; 5'/3'-nucleotidase: SerAS13_0753; 5'-nucleotidase: SerAS13_3445; 5'-deoxynucleotidase: SerAS13_3511; 5'-nucleotidase / UDP-sugar diphosphatase: SerAS13_1075.
* Deoxyuridine <=> Uracil. Deoxyuridine + Orthophosphate <=> Uracil + 2-Deoxy-D-ribose 1-phosphate (R02484, EC 2.4.2.3, 2.4.2.4, 2.4.2.1). Catalysed by uridine phosphorylase: SerAS13_0199; thymidine phosphorylase: SerAS13_0602; purine-nucleoside phosphorylase: SerAS13_4371; purine-nucleoside phosphorylase: SerAS13_0604.
* (R)-Lactaldehyde <=> Methylglyoxal. (R)-Lactaldehyde + NAD+ <=> Methylglyoxal + NADH + H+ (R02527, EC 1.1.1.79). Catalysed by glyoxylate/hydroxypyruvate reductase: SerAS13_1882.
* (R)-S-Lactoylglutathione <=> Methylglyoxal. (R)-S-Lactoylglutathione <=> Glutathione + Methylglyoxal (R02530, EC 4.4.1.5). Catalysed by lactoylglutathione lyase: SerAS13_0923, SerAS13_2142.
* Mannitol <=> D-Mannitol 1-phosphate. Protein N(pi)-phospho-L-histidine + Mannitol <=> Protein histidine + D-Mannitol 1-phosphate (R02704, EC 2.7.1.197). Catalysed by mannitol PTS system EIICBA or EIICB component: SerAS13_0031.
* beta-D-Fructose 6-phosphate <=> alpha-D-Glucose 6-phosphate. alpha-D-Glucose 6-phosphate <=> beta-D-Fructose 6-phosphate (R02740, EC 5.3.1.9). Catalysed by glucose-6-phosphate isomerase: SerAS13_4580.
* 2-Deoxy-D-ribose 1-phosphate <=> 2-Deoxy-D-ribose 5-phosphate (R02749, EC 5.4.2.7). Catalysed by phosphopentomutase: SerAS13_0603.
* 2-Deoxy-D-ribose 5-phosphate <=> D-Glyceraldehyde 3-phosphate. 2-Deoxy-D-ribose 5-phosphate <=> D-Glyceraldehyde 3-phosphate + Acetaldehyde (R01066, EC 4.1.2.4). Catalysed by deoxyribose-phosphate aldolase: SerAS13_0601, SerAS13_1606.
* 2-Deoxy-D-ribose 5-phosphate <=> Deoxyribose. 2-Deoxy-D-ribose 5-phosphate + ADP <=> Deoxyribose + ATP (R02750, EC 2.7.1.15). Catalysed by ribokinase: SerAS13_4732, SerAS13_4984.
* 3-Oxoacyl-[acyl-carrier protein] <=> (3R)-3-Hydroxyacyl-[acyl-carrier protein]. (3R)-3-Hydroxyacyl-[acyl-carrier protein] + NADP+ <=> 3-Oxoacyl-[acyl-carrier protein] + NADPH + H+ (R02767, EC 1.1.1.100). Catalysed by 3-oxoacyl-[acyl-carrier protein] reductase: SerAS13_0086, SerAS13_0559, SerAS13_0826, SerAS13_1852, SerAS13_3922, SerAS13_4280, SerAS13_4542.
* (3R)-3-Hydroxyacyl-[acyl-carrier protein] <=> trans-2,3-Dehydroacyl-[acyl-carrier protein]. (3R)-3-Hydroxyacyl-[acyl-carrier protein] <=> trans-2,3-Dehydroacyl-[acyl-carrier protein] + H2O (R10208, EC 4.2.1.59). Catalysed by 3-hydroxyacyl-[acyl-carrier protein] dehydratase / trans-2-decenoyl-[acyl-carrier protein] isomerase: SerAS13_1724; 3-hydroxyacyl-[acyl-carrier-protein] dehydratase: SerAS13_2363, SerAS13_3969.
* UDP-N-acetylmuramoyl-L-alanine <=> UDP-N-acetylmuramoyl-L-alanyl-D-glutamate. ATP + UDP-N-acetylmuramoyl-L-alanine + D-Glutamate <=> ADP + Orthophosphate + UDP-N-acetylmuramoyl-L-alanyl-D-glutamate (R02783, EC 6.3.2.9). Catalysed by UDP-N-acetylmuramoylalanine--D-glutamate ligase: SerAS13_0693.
* UDP-N-acetylmuramoyl-L-alanyl-gamma-D-glutamyl-L-lysine <=> UDPMurNAc(oyl-L-Ala-D-gamma-Glu-L-Lys-D-Ala-D-Ala). ATP + UDP-N-acetylmuramoyl-L-alanyl-gamma-D-glutamyl-L-lysine + D-Alanyl-D-alanine <=> ADP + Orthophosphate + UDPMurNAc(oyl-L-Ala-D-gamma-Glu-L-Lys-D-Ala-D-Ala) (R04573, EC 6.3.2.10). Catalysed by UDP-N-acetylmuramoyl-tripeptide--D-alanyl-D-alanine ligase: SerAS13_0691.
* UDPMurNAc(oyl-L-Ala-D-gamma-Glu-L-Lys-D-Ala-D-Ala) <=> MurAc(oyl-L-Ala-D-gamma-Glu-L-Lys-D-Ala-D-Ala)-diphospho-undecaprenol. UDPMurNAc(oyl-L-Ala-D-gamma-Glu-L-Lys-D-Ala-D-Ala) + di-trans,poly-cis-Undecaprenyl phosphate <=> UMP + MurAc(oyl-L-Ala-D-gamma-Glu-L-Lys-D-Ala-D-Ala)-diphospho-undecaprenol (R05629, EC 2.7.8.13). Catalysed by phospho-N-acetylmuramoyl-pentapeptide-transferase: SerAS13_0692.
* MurAc(oyl-L-Ala-D-gamma-Glu-L-Lys-D-Ala-D-Ala)-diphospho-undecaprenol <=> Undecaprenyl-diphospho-N-acetylmuramoyl-(N-acetylglucosamine)-L-alanyl-gamma-D-glutamyl-L-lysyl-D-alanyl-D-alanine. MurAc(oyl-L-Ala-D-gamma-Glu-L-Lys-D-Ala-D-Ala)-diphospho-undecaprenol + UDP-N-acetyl-alpha-D-glucosamine <=> Undecaprenyl-diphospho-N-acetylmuramoyl-(N-acetylglucosamine)-L-alanyl-gamma-D-glutamyl-L-lysyl-D-alanyl-D-alanine + UDP (R05662, EC 2.4.1.227). Catalysed by UDP-N-acetylglucosamine--N-acetylmuramyl-(pentapeptide) pyrophosphoryl-undecaprenol N-acetylglucosamine transferase: SerAS13_0695.
* XTP <=> Xanthosine 5'-phosphate. XTP + H2O <=> Xanthosine 5'-phosphate + Diphosphate (R02720, EC 3.6.1.66). Catalysed by XTP/dITP diphosphohydrolase: SerAS13_4238.
* Pantetheine <=> Pantetheine 4'-phosphate. ATP + Pantetheine <=> ADP + Pantetheine 4'-phosphate (R02971, EC 2.7.1.33). Catalysed by type I pantothenate kinase: SerAS13_0224.
* UDP-N-acetylmuramoyl-L-alanine <=> UDP-N-acetylmuramate. ATP + UDP-N-acetylmuramate + L-Alanine <=> ADP + Orthophosphate + UDP-N-acetylmuramoyl-L-alanine (R03193, EC 6.3.2.8). Catalysed by UDP-N-acetylmuramate--alanine ligase: SerAS13_0696.
* O-Acetyl-L-homoserine <=> L-Cystathionine. O-Acetyl-L-homoserine + L-Cysteine <=> L-Cystathionine + Acetate (R03217, EC 2.5.1.48). Catalysed by cystathionine gamma-synthase: SerAS13_4883.
* 3-Hydroxyphenylacetate <=> 3,4-Dihydroxyphenylacetate. 3-Hydroxyphenylacetate + Oxygen + NADH + H+ <=> 3,4-Dihydroxyphenylacetate + NAD+ + H2O (R03299, EC 1.14.14.9). Catalysed by 4-hydroxyphenylacetate 3-monooxygenase: SerAS13_0570; flavin reductase (NADH): SerAS13_0571.
* 2-Carboxy-2,5-dihydro-5-oxofuran-2-acetate <=> 3-Carboxy-cis,cis-muconate (R03307, EC 5.5.1.2). Catalysed by 3-carboxy-cis,cis-muconate cycloisomerase: SerAS13_2490.
* 3-Carboxy-cis,cis-muconate <=> 3,4-Dihydroxybenzoate. 3,4-Dihydroxybenzoate + Oxygen <=> 3-Carboxy-cis,cis-muconate (R01631, EC 1.13.11.3). Catalysed by protocatechuate 3,4-dioxygenase, alpha subunit: SerAS13_2487; protocatechuate 3,4-dioxygenase, beta subunit: SerAS13_2486.
* Pseudouridine <=> Pseudouridine 5'-phosphate. ATP + Pseudouridine <=> ADP + Pseudouridine 5'-phosphate (R03315, EC 2.7.1.83). Catalysed by pseudouridine kinase: SerAS13_1926.
* (R)-3-(4-Hydroxyphenyl)lactate <=> 3-(4-Hydroxyphenyl)pyruvate. (R)-3-(4-Hydroxyphenyl)lactate + NAD+ <=> 3-(4-Hydroxyphenyl)pyruvate + NADH + H+ (R03337, EC 1.1.1.237). Catalysed by hydroxycarboxylate dehydrogenase B: SerAS13_1962.
* (R)-3-(4-Hydroxyphenyl)lactate <=> 3-(4-Hydroxyphenyl)pyruvate. (R)-3-(4-Hydroxyphenyl)lactate + NADP+ <=> 3-(4-Hydroxyphenyl)pyruvate + NADPH + H+ (R03339, EC 1.1.1.237). Catalysed by hydroxycarboxylate dehydrogenase B: SerAS13_1962.
* 2-Carboxy-2,5-dihydro-5-oxofuran-2-acetate <=> 2-Oxo-2,3-dihydrofuran-5-acetate. 2-Carboxy-2,5-dihydro-5-oxofuran-2-acetate <=> 2-Oxo-2,3-dihydrofuran-5-acetate + CO2 (R03470, EC 4.1.1.44). Catalysed by 4-carboxymuconolactone decarboxylase: SerAS13_1445, SerAS13_2489, SerAS13_3328, SerAS13_3890.
* 2',3'-Cyclic AMP <=> 3'-AMP. 2',3'-Cyclic AMP + H2O <=> 3'-AMP (R03537, EC 3.1.4.16). Catalysed by 2',3'-cyclic-nucleotide 2'-phosphodiesterase / 3'-nucleotidase: SerAS13_0393, SerAS13_1243.
* 3'-AMP <=> Adenosine. 3'-AMP + H2O <=> Adenosine + Orthophosphate (R01562, EC 3.1.3.6). Catalysed by 2',3'-cyclic-nucleotide 2'-phosphodiesterase / 3'-nucleotidase: SerAS13_0393, SerAS13_1243; 5'/3'-nucleotidase: SerAS13_0753.
* 2',3'-Cyclic UMP <=> 3'-UMP. 2',3'-Cyclic UMP + H2O <=> 3'-UMP (R03538, EC 3.1.4.16). Catalysed by 2',3'-cyclic-nucleotide 2'-phosphodiesterase / 3'-nucleotidase: SerAS13_0393, SerAS13_1243.
* 3'-UMP <=> Uridine. 3'-UMP + H2O <=> Uridine + Orthophosphate (R01877, EC 3.1.3.6). Catalysed by 2',3'-cyclic-nucleotide 2'-phosphodiesterase / 3'-nucleotidase: SerAS13_0393, SerAS13_1243; 5'/3'-nucleotidase: SerAS13_0753.
* Carbamate <=> Carbamoyl phosphate. ATP + Carbamate <=> ADP + Carbamoyl phosphate (R01395, EC 6.3.5.5). Catalysed by carbamoyl-phosphate synthase large subunit: SerAS13_0648; carbamoyl-phosphate synthase small subunit: SerAS13_0647.
* L-Selenocysteine <=> L-Alanine + Hydrogen selenide. L-Selenocysteine + Reduced acceptor <=> Hydrogen selenide + L-Alanine + Acceptor (R03599, EC 4.4.1.16). Catalysed by cysteine desulfurase / selenocysteine lyase: SerAS13_2126, SerAS13_2477.
* Hydrogen selenide <=> Selenophosphoric acid. ATP + Hydrogen selenide + H2O <=> AMP + Selenophosphoric acid + Orthophosphate (R03595, EC 2.7.9.3). Catalysed by selenide, water dikinase: SerAS13_2753.
* Selenophosphoric acid <=> L-Selenocysteinyl-tRNA(Sec). L-Seryl-tRNA(Sec) + Selenophosphoric acid <=> L-Selenocysteinyl-tRNA(Sec) + Orthophosphate (R08219, EC 2.9.1.1). Catalysed by L-seryl-tRNA(Ser) seleniumtransferase: SerAS13_0048, SerAS13_4481.
* Linoleate <=> Phosphatidylcholine. Phosphatidylcholine + H2O <=> 1-Acyl-sn-glycero-3-phosphocholine + Linoleate (R07064, EC 3.1.1.4). Catalysed by phospholipase A1/A2: SerAS13_0152.
* Glutaminyl-tRNA <=> L-Glutamine. ATP + L-Glutamine + tRNA(Gln) <=> AMP + Diphosphate + Glutaminyl-tRNA (R03652, EC 6.1.1.18). Catalysed by glutaminyl-tRNA synthetase: SerAS13_1201.
* 2-Dehydro-3-deoxy-L-fuconate <=> L-Fuconate. L-Fuconate <=> 2-Dehydro-3-deoxy-L-fuconate + H2O (R03688, EC 4.2.1.68). Catalysed by L-fuconate dehydratase: SerAS13_0576.
* Phylloquinone <=> Phylloquinol. Phylloquinone + NADH + H+ <=> Phylloquinol + NAD+ (R03816, EC 1.6.5.2). Catalysed by NAD(P)H dehydrogenase (quinone): SerAS13_2442; NAD(P)H dehydrogenase (quinone): SerAS13_1148, SerAS13_1758; NAD(P)H dehydrogenase (quinone): SerAS13_2427.
* Glutaminyl-tRNA <=> L-Glutamyl-tRNA(Gln). Glutaminyl-tRNA + L-Glutamate + Orthophosphate + ADP <=> L-Glutamyl-tRNA(Gln) + L-Glutamine + ATP + H2O (R03905, EC 6.3.5.7). Catalysed by aspartyl-tRNA(Asn)/glutamyl-tRNA(Gln) amidotransferase subunit A: SerAS13_4113.
* 2',3'-Cyclic CMP <=> 3'-CMP. 2',3'-Cyclic CMP + H2O <=> 3'-CMP (R03929, EC 3.1.4.16). Catalysed by 2',3'-cyclic-nucleotide 2'-phosphodiesterase / 3'-nucleotidase: SerAS13_0393, SerAS13_1243.
* 3'-CMP <=> Cytidine. 3'-CMP + H2O <=> Cytidine + Orthophosphate (R02370, EC 3.1.3.6). Catalysed by 2',3'-cyclic-nucleotide 2'-phosphodiesterase / 3'-nucleotidase: SerAS13_0393, SerAS13_1243; 5'/3'-nucleotidase: SerAS13_0753.
* 3-Hydroxyisovaleryl-CoA <=> 3-Methylcrotonyl-CoA. 3-Hydroxyisovaleryl-CoA <=> 3-Methylcrotonyl-CoA + H2O (R04137, EC 4.2.1.17). Catalysed by enoyl-CoA hydratase: SerAS13_3151; 3-hydroxyacyl-CoA dehydrogenase / enoyl-CoA hydratase / 3-hydroxybutyryl-CoA epimerase: SerAS13_3571; 3-hydroxyacyl-CoA dehydrogenase / enoyl-CoA hydratase / 3-hydroxybutyryl-CoA epimerase / enoyl-CoA isomerase: SerAS13_0216.
* Globoside <=> alpha-D-Galactosyl-(1->4)-beta-D-galactosyl-(1->4)-beta-D-glucosyl-(1<->1)-ceramide. alpha-D-Galactosyl-(1->4)-beta-D-galactosyl-(1->4)-beta-D-glucosyl-(1<->1)-ceramide + N-Acetyl-D-galactosamine <=> Globoside + H2O (R04184, EC 3.2.1.52). Catalysed by hexosaminidase: SerAS13_0479, SerAS13_1204.
* alpha-D-Galactosyl-(1->4)-beta-D-galactosyl-(1->4)-beta-D-glucosyl-(1<->1)-ceramide <=> Lactosylceramide. alpha-D-Galactosyl-(1->4)-beta-D-galactosyl-(1->4)-beta-D-glucosyl-(1<->1)-ceramide + H2O <=> D-Galactose + Lactosylceramide (R03618, EC 3.2.1.22). Catalysed by alpha-galactosidase: SerAS13_3180.
* (2S,3S)-3-Hydroxy-2-methylbutanoyl-CoA <=> 2-Methylacetoacetyl-CoA. (2S,3S)-3-Hydroxy-2-methylbutanoyl-CoA + NAD+ <=> 2-Methylacetoacetyl-CoA + NADH + H+ (R04203, EC 1.1.1.35). Catalysed by 3-hydroxyacyl-CoA dehydrogenase / enoyl-CoA hydratase / 3-hydroxybutyryl-CoA epimerase: SerAS13_3571; 3-hydroxyacyl-CoA dehydrogenase / enoyl-CoA hydratase / 3-hydroxybutyryl-CoA epimerase / enoyl-CoA isomerase: SerAS13_0216.
* (2S,3S)-3-Hydroxy-2-methylbutanoyl-CoA <=> 2-Methylbut-2-enoyl-CoA. (2S,3S)-3-Hydroxy-2-methylbutanoyl-CoA <=> 2-Methylbut-2-enoyl-CoA + H2O (R04204, EC 4.2.1.17). Catalysed by enoyl-CoA hydratase: SerAS13_3151; 3-hydroxyacyl-CoA dehydrogenase / enoyl-CoA hydratase / 3-hydroxybutyryl-CoA epimerase: SerAS13_3571; 3-hydroxyacyl-CoA dehydrogenase / enoyl-CoA hydratase / 3-hydroxybutyryl-CoA epimerase / enoyl-CoA isomerase: SerAS13_0216.
* O-1-Alk-1-enyl-2-acyl-sn-glycero-3-phosphoethanolamine <=> 1-Alkenyl-2-acylglycerol. O-1-Alk-1-enyl-2-acyl-sn-glycero-3-phosphoethanolamine + H2O <=> 1-Alkenyl-2-acylglycerol + Ethanolamine phosphate (R07381, EC 3.1.4.3). Catalysed by phospholipase C: SerAS13_4332.
* N-Acetyl-D-galactosaminyl-(N-acetylneuraminyl)-D-galactosyl-D-glucosylceramide <=> GM3. N-Acetyl-D-galactosaminyl-(N-acetylneuraminyl)-D-galactosyl-D-glucosylceramide + H2O <=> GM3 + N-Acetyl-D-galactosamine (R04586, EC 3.2.1.52). Catalysed by hexosaminidase: SerAS13_0479, SerAS13_1204.
* Phenylpropanoate <=> cis-3-(Carboxy-ethyl)-3,5-cyclo-hexadiene-1,2-diol. Phenylpropanoate + Oxygen + NADH + H+ <=> cis-3-(Carboxy-ethyl)-3,5-cyclo-hexadiene-1,2-diol + NAD+ (R06782, EC 1.14.12.19). Catalysed by 3-phenylpropionate/trans-cinnamate dioxygenase ferredoxin reductase component: SerAS13_4170.
* Se-Methyl-L-selenocysteine <=> Methaneselenol. Se-Methyl-L-selenocysteine + H2O <=> Pyruvate + Ammonia + Methaneselenol (R09366, EC 4.4.1.1). Catalysed by cystathionine gamma-lyase: SerAS13_1600.
* L-Selenocysteine <=> L-Selenocystathionine. O-Phosphorylhomoserine + L-Selenocysteine <=> L-Selenocystathionine + Orthophosphate (R04944, EC 2.5.1.48). Catalysed by cystathionine gamma-synthase: SerAS13_4883.
* L-Selenocystathionine <=> Selenohomocysteine. L-Selenocystathionine + H2O <=> Selenohomocysteine + Ammonia + Pyruvate (R04941, EC 4.4.1.13). Catalysed by cysteine-S-conjugate beta-lyase: SerAS13_3233, SerAS13_4302, SerAS13_4356; cysteine-S-conjugate beta-lyase: SerAS13_2217, SerAS13_2886.
* Selenohomocysteine <=> L-Selenomethionine. Selenohomocysteine + 5-Methyltetrahydropteroyltri-L-glutamate <=> L-Selenomethionine + Tetrahydropteroyltri-L-glutamate (R09365, EC 2.1.1.13, 2.1.1.14). Catalysed by 5-methyltetrahydrofolate--homocysteine methyltransferase: SerAS13_4593; 5-methyltetrahydropteroyltriglutamate--homocysteine methyltransferase: SerAS13_0197, SerAS13_3245.
* L-Selenomethionine <=> Methaneselenol. L-Selenomethionine + H2O <=> Methaneselenol + Ammonia + 2-Oxobutanoate (R04770, EC 4.4.1.1, 4.4.1.11). Catalysed by cystathionine gamma-lyase: SerAS13_1600; methionine-gamma-lyase: SerAS13_0733.
* L-Selenomethionine <=> Selenomethionyl-tRNA(Met). ATP + L-Selenomethionine + tRNA(Met) <=> AMP + Diphosphate + Selenomethionyl-tRNA(Met) (R04773, EC 6.1.1.10). Catalysed by methionyl-tRNA synthetase: SerAS13_1543.
* L-Selenocysteine <=> L-Selenocystathionine. O-Succinyl-L-homoserine + L-Selenocysteine <=> L-Selenocystathionine + Succinate (R04946, EC 2.5.1.48). Catalysed by cystathionine gamma-synthase: SerAS13_4883.
* GA2 <=> Lactosylceramide. GA2 + H2O <=> Lactosylceramide + N-Acetyl-D-galactosamine (R03492, EC 3.2.1.52). Catalysed by hexosaminidase: SerAS13_0479, SerAS13_1204.
* 2',3'-Cyclic GMP <=> Guanosine 3'-phosphate. 2',3'-Cyclic GMP + H2O <=> Guanosine 3'-phosphate (R05135, EC 3.1.4.16). Catalysed by 2',3'-cyclic-nucleotide 2'-phosphodiesterase / 3'-nucleotidase: SerAS13_0393, SerAS13_1243.
* Guanosine 3'-phosphate <=> Guanosine. Guanosine 3'-phosphate + H2O <=> Guanosine + Orthophosphate (R02148, EC 3.1.3.6). Catalysed by 2',3'-cyclic-nucleotide 2'-phosphodiesterase / 3'-nucleotidase: SerAS13_0393, SerAS13_1243; 5'/3'-nucleotidase: SerAS13_0753.
* trans-3-Chloroallyl aldehyde <=> trans-3-Chloro-2-propene-1-ol. trans-3-Chloro-2-propene-1-ol + NAD+ <=> trans-3-Chloroallyl aldehyde + NADH + H+ (R05233, EC 1.1.1.1). Catalysed by S-(hydroxymethyl)glutathione dehydrogenase / alcohol dehydrogenase: SerAS13_1527; acetaldehyde dehydrogenase / alcohol dehydrogenase: SerAS13_2736; alcohol dehydrogenase, propanol-preferring: SerAS13_2384.
* cis-3-Chloroallyl aldehyde <=> cis-3-Chloro-2-propene-1-ol. cis-3-Chloro-2-propene-1-ol + NAD+ <=> cis-3-Chloroallyl aldehyde + NADH + H+ (R05234, EC 1.1.1.1). Catalysed by S-(hydroxymethyl)glutathione dehydrogenase / alcohol dehydrogenase: SerAS13_1527; acetaldehyde dehydrogenase / alcohol dehydrogenase: SerAS13_2736; alcohol dehydrogenase, propanol-preferring: SerAS13_2384.
* cis-2-Chloro-4-carboxymethylenebut-2-en-1,4-olide <=> 2-Chloromaleylacetate. cis-2-Chloro-4-carboxymethylenebut-2-en-1,4-olide + H2O <=> 2-Chloromaleylacetate (R05511, EC 3.1.1.45). Catalysed by carboxymethylenebutenolidase: SerAS13_0198.
* Reduced riboflavin <=> Riboflavin. Reduced riboflavin + NADP+ <=> Riboflavin + NADPH + H+ (R05707, EC 1.5.1.41). Catalysed by NAD(P)H-flavin reductase: SerAS13_0214.
* L-Allothreonine <=> Glycine. L-Allothreonine <=> Glycine + Acetaldehyde (R06171, EC 4.1.2.48). Catalysed by threonine aldolase: SerAS13_1644.
* 1-(1-Alkenyl)-sn-glycero-3-phosphoethanolamine <=> O-1-Alk-1-enyl-2-acyl-sn-glycero-3-phosphoethanolamine. O-1-Alk-1-enyl-2-acyl-sn-glycero-3-phosphoethanolamine + H2O <=> 1-(1-Alkenyl)-sn-glycero-3-phosphoethanolamine + Carboxylate (R07379, EC 3.1.1.4). Catalysed by phospholipase A1/A2: SerAS13_0152.
* (R)-Lipoate <=> Lipoyl-AMP. ATP + (R)-Lipoate <=> Diphosphate + Lipoyl-AMP (R07770, EC 6.3.1.20). Catalysed by lipoate---protein ligase: SerAS13_2105.
* 4-Fluoromuconolactone <=> 2-Maleylacetate. 4-Fluoromuconolactone + H2O <=> 2-Maleylacetate + Hydrofluoric acid (R08121, EC 3.1.1.45). Catalysed by carboxymethylenebutenolidase: SerAS13_0198.
* FADH2 <=> FAD. FADH2 + NAD+ <=> FAD + NADH + H+ (R09748, EC 1.5.1.36). Catalysed by flavin reductase (NADH): SerAS13_0571.
* Reduced riboflavin <=> Riboflavin. Reduced riboflavin + NAD+ <=> Riboflavin + NADH + H+ (R09750, EC 1.5.1.36, 1.5.1.41). Catalysed by flavin reductase (NADH): SerAS13_0571; NAD(P)H-flavin reductase: SerAS13_0214.
* 1D-chiro-Inositol <=> 1-Keto-D-chiro-inositol. 1D-chiro-Inositol + NAD+ <=> 1-Keto-D-chiro-inositol + NADH + H+ (R09951, EC 1.1.1.369). Catalysed by myo-inositol 2-dehydrogenase / D-chiro-inositol 1-dehydrogenase: SerAS13_2367, SerAS13_4751.
* 1-Keto-D-chiro-inositol <=> 2,4,6/3,5-Pentahydroxycyclohexanone (R09952, EC 5.3.99.11). Catalysed by 2-keto-myo-inositol isomerase: SerAS13_4760.
* Linamarin <=> Acetone cyanohydrin. Linamarin + H2O <=> Acetone cyanohydrin + beta-D-Glucose (R10040, EC 3.2.1.21). Catalysed by beta-glucosidase: SerAS13_1344.
* Biotin sulfoxide <=> Biotin. Biotin sulfoxide + NADPH + H+ <=> Biotin + NADP+ + H2O (R10127, EC 1.-.-.-). Catalysed by biotin/methionine sulfoxide reductase: SerAS13_4021.
* 2-Dehydro-3-deoxy-L-fuconate <=> 2,4-Diketo-3-deoxy-L-fuconate. 2-Dehydro-3-deoxy-L-fuconate + NAD+ <=> 2,4-Diketo-3-deoxy-L-fuconate + NADH + H+ (R10690, EC 1.1.1.434). Catalysed by 2-dehydro-3-deoxy-L-fuconate 4-dehydrogenase: SerAS13_0574.
* Propane-1,2-diol <=> Hydroxyacetone. Propane-1,2-diol + NAD+ <=> Hydroxyacetone + NADH + H+ (R10717, EC 1.1.1.6). Catalysed by glycerol dehydrogenase: SerAS13_4389.
* L-Allothreonine <=> L-2-Amino-3-oxobutanoic acid. L-Allothreonine + NADP+ <=> L-2-Amino-3-oxobutanoic acid + NADPH + H+ (R10851, EC 1.1.1.381). Catalysed by 3-hydroxy acid dehydrogenase / malonic semialdehyde reductase: SerAS13_2242.
* (S)-2-Aminobutanoate <=> 2-Oxobutanoate. (S)-2-Aminobutanoate + 2-Oxoglutarate <=> 2-Oxobutanoate + L-Glutamate (R10991, EC 2.6.1.42). Catalysed by branched-chain amino acid aminotransferase: SerAS13_4298, SerAS13_4852.
* (S)-2-Aminobutanoate <=> gamma-L-Glutamyl-L-2-aminobutyrate. ATP + L-Glutamate + (S)-2-Aminobutanoate <=> ADP + Orthophosphate + gamma-L-Glutamyl-L-2-aminobutyrate (R10993, EC 6.3.2.2). Catalysed by glutamate---cysteine ligase: SerAS13_0771.
* gamma-L-Glutamyl-L-2-aminobutyrate <=> Ophthalmate. ATP + gamma-L-Glutamyl-L-2-aminobutyrate + Glycine <=> ADP + Orthophosphate + Ophthalmate (R10994, EC 6.3.2.3). Catalysed by glutathione synthase: SerAS13_4230.
* (R)-Lipoate <=> Enzyme N6-(lipoyl)lysine. ATP + (R)-Lipoate + [Lipoyl-carrier protein]-L-lysine <=> Protein N6-(lipoyl)lysine + AMP + Diphosphate (R11143, EC 6.3.1.20). Catalysed by lipoate---protein ligase: SerAS13_2105.
* Isomaltose <=> D-Glucose. Isomaltose + H2O <=> alpha-D-Glucose + D-Glucose (R01718, EC 3.2.1.10). Catalysed by oligo-1,6-glucosidase: SerAS13_2262.
* Oxamate <=> Oxalate. Oxamate + H2O <=> Oxalate + Ammonia (R11617, EC 3.5.1.126). Catalysed by oxamate amidohydrolase: SerAS13_0853.
* H. pylori KDO2-lipid IVA <=> Stearoyl-KDO2-lipid IVA. Octadecanoyl-[acyl-carrier protein] + H. pylori KDO2-lipid IVA <=> Stearoyl-KDO2-lipid IVA + Acyl-carrier protein (R12193, EC 2.3.1.-). Catalysed by Kdo2-lipid IVA lauroyltransferase/acyltransferase: SerAS13_1830.
* Acyl-[acyl-carrier protein] <=> Acyl phosphate. Acyl-[acyl-carrier protein] + Orthophosphate <=> Acyl phosphate + Acyl-carrier protein (R12240, EC 2.3.1.274). Catalysed by phosphate acyltransferase: SerAS13_1849.
* (R)-Lipoate <=> Lipoylprotein. ATP + (R)-Lipoate + Glycine cleavage system H <=> Lipoylprotein + AMP + Diphosphate (R12433, EC 6.3.1.20). Catalysed by lipoate---protein ligase: SerAS13_2105.
* Dihydrolipoate <=> Dihydrolipoyl-AMP. ATP + Dihydrolipoate <=> Dihydrolipoyl-AMP + Diphosphate (R12434). Catalysed by lipoate---protein ligase: SerAS13_2105.
* Daidzin <=> Daidzein. Daidzin + H2O <=> Daidzein + beta-D-Glucose (R13051, EC 3.2.1.21). Catalysed by beta-glucosidase: SerAS13_1344.
* beta-L-Fucopyranose <=> L-Fucono-1,5-lactone. beta-L-Fucopyranose + NADP+ <=> L-Fucono-1,5-lactone + NADPH + H+ (R13105, EC 1.1.1.435). Catalysed by L-fucose dehydrogenase: SerAS13_0578.
* Acyl-[acyl-carrier protein] + Malonyl-[acyl-carrier protein] <=> 3-Oxoacyl-[acyl-carrier protein] + CO2 + Acyl-carrier protein (R02768, EC 2.3.1.179, 2.3.1.41). Catalysed by 3-oxoacyl-[acyl-carrier-protein] synthase I: SerAS13_0824, SerAS13_3561; 3-oxoacyl-[acyl-carrier-protein] synthase II: SerAS13_0827, SerAS13_1722, SerAS13_1854, SerAS13_4047.

[Other genes on the map]
* SerAS13_1246: cyd operon protein YbgT [K00424; EC 7.1.1.7]
* SerAS13_4998: ATP synthase subunit a [K02108]
* SerAS13_5000: ATP synthase subunit b [K02109]
* SerAS13_4999: ATP synthase subunit c [K02110]
* SerAS13_5002: ATP synthase subunit alpha [K02111; EC 7.1.2.2, 7.2.2.1]
* SerAS13_5004: ATP synthase F1, beta subunit [K02112; EC 7.1.2.2, 7.2.2.1]
* SerAS13_5001: ATP synthase subunit delta [K02113]
* SerAS13_5005: ATP synthase F1, epsilon subunit [K02114]
* SerAS13_5003: ATP synthase gamma chain [K02115]
* SerAS13_1001: cytochrome o ubiquinol oxidase, subunit III [K02299]
* SerAS13_1000: cytochrome o ubiquinol oxidase subunit IV [K02300]
* SerAS13_1199: Glucosamine-6-phosphate deaminase [K02564; EC 3.5.99.6]
* SerAS13_4924: lipopolysaccharide heptosyltransferase I [K02841; EC 2.4.99.23]
* SerAS13_4923: lipopolysaccharide heptosyltransferase II [K02843; EC 2.4.99.24]
* SerAS13_4931: glycosyl transferase group 1 [K02844; EC 2.4.1.-]
* SerAS13_4930: lipopolysaccharide heptosyltransferase III [K02849; EC 2.4.99.25]
* SerAS13_3376: NapC/NirT cytochrome c domain protein [K03532]
* SerAS13_0689: Peptidoglycan glycosyltransferase [K03587; EC 3.4.16.4]
* SerAS13_2318: Peptidoglycan glycosyltransferase [K03587; EC 3.4.16.4]
* SerAS13_4446: Monofunctional biosynthetic peptidoglycan transglycosylase [K03814; EC 2.4.99.28]
* SerAS13_1875: NADH dehydrogenase [K03885; EC 1.6.5.9]
* SerAS13_3721: FAD-dependent pyridine nucleotide-disulfide oxidoreductase [K03885; EC 1.6.5.9]
* SerAS13_4189: penicillin-binding protein 1B [K05365; EC 2.4.99.28, 3.4.16.4]
* SerAS13_4704: penicillin-binding protein, 1A family [K05366; EC 2.4.99.28, 3.4.16.4]
* SerAS13_3819: penicillin-binding protein 1C [K05367; EC 2.4.99.28]
* SerAS13_1173: penicillin-binding protein 2 [K05515; EC 3.4.16.4]
* SerAS13_2317: penicillin-binding protein 2 [K05515; EC 3.4.16.4]
* SerAS13_1170: Beta-lactamase [K07258; EC 3.4.16.4]
* SerAS13_1602: Beta-lactamase [K07258; EC 3.4.16.4]
* SerAS13_2634: Beta-lactamase [K07258; EC 3.4.16.4]
* SerAS13_0419: D-alanyl-D-alanine carboxypeptidase/D-alanyl-D-alanine-endopeptidase [K07259; EC 3.4.16.4, 3.4.21.-]
* SerAS13_0449: Sterol-binding domain protein [K24843]
* SerAS13_0579: protein of unknown function DUF718 [K29028; EC 5.1.3.29]
* SerAS13_2847: fumarylacetoacetate (FAA) hydrolase [K29029; EC 5.3.2.2]
* SerAS13_4056: L-lactate dehydrogenase (cytochrome) [K29125; EC 1.1.5.15]

Name of this pathway: Metabolic pathways - Serratia sp. AS13
KEGG pathway sra01100

[Modules complete in this genome]
* Valine/isoleucine biosynthesis, pyruvate => valine / 2-oxobutanoate => isoleucine (M00019)
* Serine biosynthesis, glycerate-3P => serine (M00020)
* Cysteine biosynthesis, serine => cysteine (M00021)
* Shikimate pathway, phosphoenolpyruvate + erythrose-4P => chorismate (M00022)
* Tryptophan biosynthesis, chorismate => tryptophan (M00023)
* Phenylalanine biosynthesis, chorismate => phenylpyruvate => phenylalanine (M00024)
* Tyrosine biosynthesis, chorismate => HPP => tyrosine (M00025)
* Riboflavin biosynthesis, plants and bacteria, GTP => riboflavin/FMN/FAD (M00125)
* Tetrahydrofolate biosynthesis, GTP => THF (M00126)
* Fumarate reductase, prokaryotes (M00150)
* C10-C20 isoprenoid biosynthesis, bacteria (M00364)
* Histidine biosynthesis, PRPP => histidine (M00026)
* Ornithine biosynthesis, glutamate => ornithine (M00028)
* Methionine degradation (M00035)
* Thiamine biosynthesis, prokaryotes, AIR (+ DXP/tyrosine) => TMP/TPP (M00127)
* De novo purine biosynthesis, PRPP + glutamine => IMP (M00048)
* Adenine ribonucleotide biosynthesis, IMP => ADP,ATP (M00049)
* Guanine ribonucleotide biosynthesis, IMP => GDP,GTP (M00050)
* De novo pyrimidine biosynthesis, glutamine (+ PRPP) => UMP (M00051)
* Pyrimidine ribonucleotide biosynthesis, UMP => UDP/UTP,CDP/CTP (M00052)
* Polyamine biosynthesis, arginine => ornithine => putrescine (M00134)
* Deoxyribonucleotide biosynthesis, ADP/GDP/CDP/UDP => dATP/dGTP/dCTP/dUTP (M00053)
* Methionine salvage pathway (M00034)
* beta-Oxidation, acyl-CoA synthesis (M00086)
* Polyamine biosynthesis, arginine => agmatine => putrescine => spermidine (M00133)
* GABA biosynthesis, prokaryotes, putrescine => GABA (M00136)
* KDO2-lipid A biosynthesis, Raetz pathway, LpxL-LpxM type (M00060)
* Glucuronate degradation, glucuronate => pyruvate + glyceraldehyde-3P (M00061)
* CMP-KDO biosynthesis, ribulose-5P => CMP-KDO (M00063)
* ADP-LDmanHep biosynthesis, sedoheptulose-7P => ADP-LDmanHep (M00064)
* Cytochrome bd ubiquinol oxidase (M00153)
* Cysteine biosynthesis, homocysteine + serine => cysteine (M00338)
* Histidine degradation, histidine => N-formiminoglutamate => glutamate (M00045)
* NADH:quinone oxidoreductase, prokaryotes (M00144)
* Succinate dehydrogenase, prokaryotes (M00149)
* Citrate cycle, first carbon oxidation, oxaloacetate => 2-oxoglutarate (M00010)
* Citrate cycle, second carbon oxidation, 2-oxoglutarate => oxaloacetate (M00011)
* Glyoxylate cycle (M00012)
* Glycolysis, core module involving three-carbon compounds (M00002)
* Gluconeogenesis, oxaloacetate => fructose-6P (M00003)
* Pentose phosphate pathway (Pentose phosphate cycle) (M00004)
* PRPP biosynthesis, ribose-5P => PRPP (M00005)
* Pentose phosphate pathway, oxidative phase, glucose-6P => ribulose-5P (M00006)
* Glycolysis (Embden-Meyerhof pathway), glucose => pyruvate (M00001)
* NAD biosynthesis, aspartate => quinolinate => NAD (M00115)
* Menaquinone biosynthesis, chorismate (+ polyprenyl-PP) => menaquinol (M00116)
* Ubiquinone biosynthesis, prokaryotes, chorismate (+ polyprenyl-PP) => ubiquinol (M00117)
* Glutathione biosynthesis, glutamate => glutathione (M00118)
* Pantothenate biosynthesis, valine/L-aspartate => pantothenate (M00119)
* Pentose phosphate pathway, non-oxidative phase, fructose-6P => ribose-5P (M00007)
* Entner-Doudoroff pathway, glucose-6P => glyceraldehyde-3P + pyruvate (M00008)
* Citrate cycle (TCA cycle, Krebs cycle) (M00009)
* Proline biosynthesis, glutamate => proline (M00015)
* Lysine biosynthesis, succinyl-DAP pathway, aspartate => lysine (M00016)
* Methionine biosynthesis, aspartate => homoserine => methionine (M00017)
* Threonine biosynthesis, aspartate => homoserine => threonine (M00018)
* Coenzyme A biosynthesis, pantothenate => CoA (M00120)
* Heme biosynthesis, plants and bacteria, glutamate => heme (M00121)
* Biotin biosynthesis, pimeloyl-ACP/CoA => biotin (M00123)
* Pyridoxal phosphate biosynthesis, erythrose-4P => pyridoxal-P (M00124)
* C5 isoprenoid biosynthesis, non-mevalonate pathway (M00096)
* Assimilatory sulfate reduction, sulfate => H2S (M00176)
* UDP-Glc biosynthesis, Glc => UDP-Glc (M00549)
* Betaine biosynthesis, choline => betaine (M00555)
* Glycine cleavage system (M00621)
* Galactose degradation, Leloir pathway, galactose => alpha-D-glucose-1P (M00632)
* Und-P-alpha-L-Ara4N biosynthesis, UDP-Glc => UDP-L-Ara4FN => Und-P-alpha-L-Ara4N (M00761)
* Cytochrome o ubiquinol oxidase (M00417)
* Assimilatory nitrate reduction, nitrate => ammonia (M00531)
* UDP-Gal biosynthesis, Gal => UDP-Gal (M00554)
* Dissimilatory nitrate reduction, nitrate => ammonia (M00530)
* Nicotinate degradation, nicotinate => fumarate (M00622)
* Isoleucine biosynthesis, threonine => 2-oxobutanoate => isoleucine (M00570)
* F-type ATPase, prokaryotes and chloroplasts (M00157)
* Phosphate acetyltransferase-acetate kinase pathway, acetyl-CoA => acetate (M00579)
* Leucine biosynthesis, 2-oxoisovalerate => 2-oxoisocaproate (M00432)
* Fatty acid biosynthesis, initiation (M00082)
* Fatty acid biosynthesis, elongation (M00083)
* CAM (Crassulacean acid metabolism), dark (M00168)
* Pyruvate oxidation, pyruvate => acetyl-CoA (M00307)
* beta-Oxidation (M00087)
* Phosphatidylethanolamine (PE) biosynthesis, PA => PS => PE (M00093)
* Arginine biosynthesis, ornithine => arginine (M00844)
* Siroheme biosynthesis, glutamyl-tRNA => siroheme (M00846)
* Glycogen degradation, glycogen => glucose-6P (M00855)
* Pyrrolnitrin biosynthesis, tryptophan => pyrrolnitrin (M00790)
* dTDP-L-Rha biosynthesis, Glc-1P => dTDP-L-Rha (M00793)
* Prodigiosin biosynthesis, L-proline => prodigiosin (M00837)
* Glycogen biosynthesis, glucose-1P => glycogen/starch (M00854)
* Arginine succinyltransferase pathway, arginine => glutamate (M00879)
* Lipoic acid biosynthesis, plants and bacteria, octanoyl-ACP => dihydrolipoyl-E2/H (M00881)
* Molybdenum cofactor biosynthesis, GTP => molybdenum cofactor (M00880)
* Pyrimidine deoxyribonucleotide biosynthesis, UDP => dTTP (M00938)
* Pyrimidine degradation, uracil => 3-hydroxypropanoate (M00939)
* Hydroxyproline degradation, trans-4-hydroxy-L-proline => 2-oxoglutarate (M00948)
* Proline degradation, proline => glutamate (M00970)
* Guanine ribonucleotide degradation, GMP => Urate (M00959)
* UDP-GlcNAc biosynthesis, prokaryotes, Fru-6P => UDP-GlcNAc (M00909)
* Adenine ribonucleotide degradation, AMP => Urate (M00958)
* Aerobactin biosynthesis, lysine => aerobactin (M00918)
* Thiamine salvage pathway, HMP/HET => TMP (M00899)
* Ubiquinone biosynthesis, O2-independent, prokaryotes, chorismate (+ polyprenyl-PP) => ubiquinol (M00989)
* UDP-MurNAc biosynthesis, Fru-6P => UDP-MurNAc (M00995)
* PreQ1 biosynthesis, GTP => 7-Aminomethyl-7-deazaguanine (M00988)
* UDP-GlcA/GalA biosynthesis, UDP-Glc => UDP-GlcA => UDP-GalA (M00999)
* UDP-ManNAcA biosynthesis, UDP-GlcNAc => UDP-ManNAcA (M01014)
* dTDP-D-Fuc4NAc biosynthesis, Glc-1P => dTDP-D-Fuc4NAc (M01025)
* Methylcitrate cycle (M00982)
* GDP-Man biosynthesis, Fru-6P => GDP-Man (M01000)
